Pathway: Metabolic pathways - Campylobacter jejuni subsp. jejuni R14 (part 2 of 5)
KEGG pathway cjer01100
Organism: Campylobacter jejuni subsp. jejuni R14 (Prokaryotes > Bacteria > Campylobacterota > Campylobacter)
The steps and any description are KEGG's general ones. This genome's genes are matched to them by orthology.

[UDP-MurNAc biosynthesis, Fru-6P => UDP-MurNAc (module M00995, complete in this genome)]
2. D-Glucosamine 6-phosphate <=> alpha-D-Glucosamine 1-phosphate. alpha-D-Glucosamine 1-phosphate <=> D-Glucosamine 6-phosphate (R02060, EC 5.4.2.10). Catalysed by phosphoglucosamine mutase: glmM (H730_02360).
3. alpha-D-Glucosamine 1-phosphate <=> N-Acetyl-alpha-D-glucosamine 1-phosphate. Acetyl-CoA + alpha-D-Glucosamine 1-phosphate <=> CoA + N-Acetyl-alpha-D-glucosamine 1-phosphate (R05332, EC 2.3.1.157). Catalysed by bifunctional UDP-N-acetylglucosamine pyrophosphorylase / glucosamine-1-phosphate N-acetyltransferase: glmU (H730_04985).
4. N-Acetyl-alpha-D-glucosamine 1-phosphate <=> UDP-N-acetyl-alpha-D-glucosamine. UTP + N-Acetyl-alpha-D-glucosamine 1-phosphate <=> Diphosphate + UDP-N-acetyl-alpha-D-glucosamine (R00416, EC 2.7.7.23). Catalysed by bifunctional UDP-N-acetylglucosamine pyrophosphorylase / glucosamine-1-phosphate N-acetyltransferase: glmU.
5. UDP-N-acetyl-alpha-D-glucosamine <=> UDP-N-acetyl-3-(1-carboxyvinyl)-D-glucosamine. Phosphoenolpyruvate + UDP-N-acetyl-alpha-D-glucosamine <=> UDP-N-acetyl-3-(1-carboxyvinyl)-D-glucosamine + Orthophosphate (R00660, EC 2.5.1.7). Catalysed by UDP-N-acetylglucosamine 1-carboxyvinyltransferase: H730_05170.
6. UDP-N-acetyl-3-(1-carboxyvinyl)-D-glucosamine <=> UDP-N-acetylmuramate. UDP-N-acetylmuramate + NAD+ <=> UDP-N-acetyl-3-(1-carboxyvinyl)-D-glucosamine + NADH + H+ (R03191, EC 1.3.1.98). Catalysed by UDP-N-acetylmuramate dehydrogenase: murB (H730_09700). Alternatively: UDP-N-acetylmuramate + NADP+ <=> UDP-N-acetyl-3-(1-carboxyvinyl)-D-glucosamine + NADPH + H+ (R03192, EC 1.3.1.98). Catalysed by UDP-N-acetylmuramate dehydrogenase: murB.

[Tryptophan biosynthesis, chorismate => tryptophan (module M00023, complete in this genome)]
1. Chorismate <=> Anthranilate. Chorismate + Ammonia <=> Anthranilate + Pyruvate + H2O (R00985, EC 4.1.3.27). Catalysed by anthranilate synthase component I: H730_02285; anthranilate synthase/phosphoribosyltransferase: H730_02290. Alternatively: Chorismate + L-Glutamine <=> Anthranilate + Pyruvate + L-Glutamate (R00986, EC 4.1.3.27). Catalysed by anthranilate synthase component I: H730_02285; anthranilate synthase/phosphoribosyltransferase: H730_02290.
2. Anthranilate <=> N-(5-Phospho-D-ribosyl)anthranilate. N-(5-Phospho-D-ribosyl)anthranilate + Diphosphate <=> Anthranilate + 5-Phospho-alpha-D-ribose 1-diphosphate (R01073, EC 2.4.2.18). Catalysed by anthranilate synthase/phosphoribosyltransferase: H730_02290.
3. N-(5-Phospho-D-ribosyl)anthranilate <=> 1-(2-Carboxyphenylamino)-1-deoxy-D-ribulose 5-phosphate (R03509, EC 5.3.1.24). Catalysed by phosphoribosylanthranilate isomerase: H730_02295.
4. 1-(2-Carboxyphenylamino)-1-deoxy-D-ribulose 5-phosphate <=> Indoleglycerol phosphate. 1-(2-Carboxyphenylamino)-1-deoxy-D-ribulose 5-phosphate <=> Indoleglycerol phosphate + CO2 + H2O (R03508, EC 4.1.1.48). Catalysed by indole-3-glycerol phosphate synthase: trpC (H730_03385).
5. Indoleglycerol phosphate <=> L-Tryptophan. L-Serine + Indoleglycerol phosphate <=> L-Tryptophan + D-Glyceraldehyde 3-phosphate + H2O (R02722, EC 4.2.1.20). Catalysed by tryptophan synthase alpha chain: trpA (H730_02305); tryptophan synthase beta chain: H730_02300.

[Threonine biosynthesis, aspartate => homoserine => threonine (module M00018, complete in this genome)]
1. L-Aspartate <=> 4-Phospho-L-aspartate. Reaction R00480 (H730_03785), as in step 1 of module M00016.
2. 4-Phospho-L-aspartate <=> L-Aspartate 4-semialdehyde. Reaction R02291 (H730_06080), as in step 2 of module M00016.
3. L-Aspartate 4-semialdehyde <=> L-Homoserine. L-Homoserine + NAD+ <=> L-Aspartate 4-semialdehyde + NADH + H+ (R01773, EC 1.1.1.3). Catalysed by homoserine dehydrogenase: H730_00795. Alternatively: L-Homoserine + NADP+ <=> L-Aspartate 4-semialdehyde + NADPH + H+ (R01775, EC 1.1.1.3). Catalysed by homoserine dehydrogenase: H730_00795.
4. L-Homoserine <=> O-Phospho-L-homoserine. ATP + L-Homoserine <=> ADP + O-Phospho-L-homoserine (R01771, EC 2.7.1.39). Catalysed by homoserine kinase: H730_00695.
5. O-Phospho-L-homoserine <=> L-Threonine. O-Phospho-L-homoserine + H2O <=> L-Threonine + Orthophosphate (R01466, EC 4.2.3.1). Catalysed by threonine synthase: H730_04960.

[CMP-Pse5Ac7Ac biosynthesis, UDP-GlcNAc => CMP-Pse5Ac7Ac (module M01007, complete in this genome)]
1. UDP-N-acetyl-alpha-D-glucosamine <=> UDP-2-acetamido-2,6-dideoxy-beta-L-arabino-hexos-4-ulose. UDP-N-acetyl-alpha-D-glucosamine <=> UDP-2-acetamido-2,6-dideoxy-beta-L-arabino-hexos-4-ulose + H2O (R09697, EC 4.2.1.115). Catalysed by UDP-N-acetylglucosamine 4,6-dehydratase: H730_07415.
2. UDP-2-acetamido-2,6-dideoxy-beta-L-arabino-hexos-4-ulose <=> UDP-4-amino-4,6-dideoxy-N-acetyl-beta-L-altrosamine. UDP-4-amino-4,6-dideoxy-N-acetyl-beta-L-altrosamine + 2-Oxoglutarate <=> UDP-2-acetamido-2,6-dideoxy-beta-L-arabino-hexos-4-ulose + L-Glutamate (R09825, EC 2.6.1.92). Catalysed by UDP-4-amino-4,6-dideoxy-L-N-acetyl-beta-L-altrosamine transaminase: H730_07420.
3. UDP-4-amino-4,6-dideoxy-N-acetyl-beta-L-altrosamine <=> UDP-2,4-bis(acetamido)-2,4,6-trideoxy-beta-L-altropyranose. UDP-4-amino-4,6-dideoxy-N-acetyl-beta-L-altrosamine + Acetyl-CoA <=> UDP-2,4-bis(acetamido)-2,4,6-trideoxy-beta-L-altropyranose + CoA (R09842, EC 2.3.1.202). Catalysed by UDP-4-amino-4,6-dideoxy-N-acetyl-beta-L-altrosamine N-acetyltransferase: H730_07515.
4. UDP-2,4-bis(acetamido)-2,4,6-trideoxy-beta-L-altropyranose <=> 2,4-Bis(acetamido)-2,4,6-trideoxy-beta-L-altropyranose. UDP-2,4-bis(acetamido)-2,4,6-trideoxy-beta-L-altropyranose + H2O <=> 2,4-Bis(acetamido)-2,4,6-trideoxy-beta-L-altropyranose + UDP (R09834, EC 3.6.1.57). Catalysed by UDP-2,4-diacetamido-2,4,6-trideoxy-beta-L-altropyranose hydrolase: H730_07500.
5. 2,4-Bis(acetamido)-2,4,6-trideoxy-beta-L-altropyranose <=> Pseudaminic acid. 2,4-Bis(acetamido)-2,4,6-trideoxy-beta-L-altropyranose + Phosphoenolpyruvate + H2O <=> Pseudaminic acid + Orthophosphate (R09841, EC 2.5.1.97). Catalysed by pseudaminic acid synthase: H730_07535.
6. Pseudaminic acid <=> CMP-pseudaminic acid. Pseudaminic acid + CTP <=> CMP-pseudaminic acid + Diphosphate (R09843, EC 2.7.7.81). Catalysed by pseudaminic acid cytidylyltransferase: H730_07495.

[Guanine ribonucleotide biosynthesis, IMP => GDP,GTP (module M00050, complete in this genome)]
1. IMP <=> Xanthosine 5'-phosphate. IMP + NAD+ + H2O <=> Xanthosine 5'-phosphate + NADH + H+ (R01130, EC 1.1.1.205). Catalysed by IMP dehydrogenase: H730_06265.
2. Xanthosine 5'-phosphate <=> GMP. ATP + Xanthosine 5'-phosphate + Ammonia <=> AMP + Diphosphate + GMP (R01230, EC 6.3.5.2). Catalysed by GMP synthase (glutamine-hydrolysing): guaA (H730_07200). Alternatively: ATP + Xanthosine 5'-phosphate + L-Glutamine + H2O <=> AMP + Diphosphate + GMP + L-Glutamate (R01231, EC 6.3.5.2). Catalysed by GMP synthase (glutamine-hydrolysing): guaA.
3. GMP <=> GDP. ATP + GMP <=> ADP + GDP (R00332, EC 2.7.4.8). Catalysed by guanylate kinase: gmk (H730_06825).
4. GDP <=> GTP. ATP + GDP <=> ADP + GTP (R00330, EC 2.7.4.6). Catalysed by nucleoside-diphosphate kinase: ndk.

[Pyrimidine ribonucleotide biosynthesis, UMP => UDP/UTP,CDP/CTP (module M00052, complete in this genome)]
1. UMP <=> UDP. ATP + UMP <=> ADP + UDP (R00158, EC 2.7.4.22). Catalysed by uridylate kinase: pyrH (H730_07325).
2. UDP <=> UTP. ATP + UDP <=> ADP + UTP (R00156, EC 2.7.4.6). Catalysed by nucleoside-diphosphate kinase: ndk.
3. UTP <=> CTP. ATP + UTP + Ammonia <=> ADP + Orthophosphate + CTP (R00571, EC 6.3.4.2). Catalysed by CTP synthase: pyrG (H730_00140). Alternatively: ATP + UTP + L-Glutamine + H2O <=> ADP + Orthophosphate + CTP + L-Glutamate (R00573, EC 6.3.4.2). Catalysed by CTP synthase: pyrG.
4. CTP <=> CDP. ATP + CDP <=> ADP + CTP (R00570, EC 2.7.4.6). Catalysed by nucleoside-diphosphate kinase: ndk.

[ADP-LDmanHep biosynthesis, sedoheptulose-7P => ADP-LDmanHep (module M00064, complete in this genome)]
1. Sedoheptulose 7-phosphate <=> D-glycero-beta-D-manno-Heptose 7-phosphate (R05645, EC 5.3.1.28). Catalysed by D-sedoheptulose 7-phosphate isomerase: H730_06695, H730_08140.
2. D-glycero-beta-D-manno-Heptose 7-phosphate <=> D-glycero-beta-D-manno-Heptose 1,7-bisphosphate. ATP + D-glycero-beta-D-manno-Heptose 7-phosphate <=> ADP + D-glycero-beta-D-manno-Heptose 1,7-bisphosphate (R05646, EC 2.7.1.167). Catalysed by D-beta-D-heptose 7-phosphate kinase / D-beta-D-heptose 1-phosphate adenosyltransferase: H730_06700.
3. D-glycero-beta-D-manno-Heptose 1,7-bisphosphate <=> D-glycero-beta-D-manno-Heptose 1-phosphate. D-glycero-beta-D-manno-Heptose 1,7-bisphosphate + H2O <=> D-glycero-beta-D-manno-Heptose 1-phosphate + Orthophosphate (R05647, EC 3.1.3.82). Catalysed by D-glycero-D-manno-heptose 1,7-bisphosphate phosphatase: H730_06710.
4. D-glycero-beta-D-manno-Heptose 1-phosphate <=> ADP-D-glycero-beta-D-manno-heptose. ATP + D-glycero-beta-D-manno-Heptose 1-phosphate <=> Diphosphate + ADP-D-glycero-beta-D-manno-heptose (R05644, EC 2.7.7.70). Catalysed by D-beta-D-heptose 7-phosphate kinase / D-beta-D-heptose 1-phosphate adenosyltransferase: H730_06700.
5. ADP-D-glycero-beta-D-manno-heptose <=> ADP-L-glycero-beta-D-manno-heptose (R05176, EC 5.1.3.20). Catalysed by ADP-L-glycero-D-manno-heptose 6-epimerase: H730_06705.

[Pentose phosphate pathway, non-oxidative phase, fructose-6P => ribose-5P (module M00007, complete in this genome)]
1. D-Fructose 6-phosphate + D-Glyceraldehyde 3-phosphate <=> D-Erythrose 4-phosphate + D-Xylulose 5-phosphate (R01067, EC 2.2.1.1). Catalysed by transketolase: H730_09550.
2. D-Erythrose 4-phosphate + D-Fructose 6-phosphate <=> Sedoheptulose 7-phosphate + D-Glyceraldehyde 3-phosphate. Sedoheptulose 7-phosphate + D-Glyceraldehyde 3-phosphate <=> D-Erythrose 4-phosphate + D-Fructose 6-phosphate (R08575, EC 2.2.1.2). Catalysed by transaldolase: H730_01695.
3. Sedoheptulose 7-phosphate + D-Glyceraldehyde 3-phosphate <=> D-Ribose 5-phosphate + D-Xylulose 5-phosphate (R01641, EC 2.2.1.1). Catalysed by transketolase: H730_09550.
4. D-Xylulose 5-phosphate <=> D-Ribulose 5-phosphate. D-Ribulose 5-phosphate <=> D-Xylulose 5-phosphate (R01529, EC 5.1.3.1). Catalysed by ribulose-phosphate 3-epimerase: H730_02835.
5. D-Ribulose 5-phosphate <=> D-Ribose 5-phosphate. D-Ribose 5-phosphate <=> D-Ribulose 5-phosphate (R01056, EC 5.3.1.6). Catalysed by ribose 5-phosphate isomerase B: H730_05500.

[Coenzyme A biosynthesis, pantothenate => CoA (module M00120, complete in this genome)]
1. Pantothenate <=> D-4'-Phosphopantothenate. ATP + Pantothenate <=> ADP + D-4'-Phosphopantothenate (R03018, EC 2.7.1.33). Catalysed by type III pantothenate kinase: H730_02535.
2. D-4'-Phosphopantothenate <=> (R)-4'-Phosphopantothenoyl-L-cysteine. CTP + D-4'-Phosphopantothenate + L-Cysteine <=> CMP + Diphosphate + (R)-4'-Phosphopantothenoyl-L-cysteine (R04231, EC 6.3.2.5). Catalysed by phosphopantothenoylcysteine decarboxylase / phosphopantothenate---cysteine ligase: H730_04990.
3. (R)-4'-Phosphopantothenoyl-L-cysteine <=> Pantetheine 4'-phosphate. (R)-4'-Phosphopantothenoyl-L-cysteine <=> Pantetheine 4'-phosphate + CO2 (R03269, EC 4.1.1.36). Catalysed by phosphopantothenoylcysteine decarboxylase / phosphopantothenate---cysteine ligase: H730_04990.
4. Pantetheine 4'-phosphate <=> Dephospho-CoA. ATP + Pantetheine 4'-phosphate <=> Diphosphate + Dephospho-CoA (R03035, EC 2.7.7.3). Catalysed by pantetheine-phosphate adenylyltransferase: coaD (H730_04700).
5. Dephospho-CoA <=> CoA. ATP + Dephospho-CoA <=> ADP + CoA (R00130, EC 2.7.1.24). Catalysed by dephospho-CoA kinase: coaE (H730_08940).

[Biotin biosynthesis, pimeloyl-ACP/CoA => biotin (module M00123, complete in this genome)]
1. Pimeloyl-[acyl-carrier protein] <=> 8-Amino-7-oxononanoate. Pimeloyl-[acyl-carrier protein] + L-Alanine <=> 8-Amino-7-oxononanoate + Acyl-carrier protein + CO2 (R10124, EC 2.3.1.47). Catalysed by 8-amino-7-oxononanoate synthase: H730_01810.
2. New starting compound: Pimeloyl-CoA <=> 8-Amino-7-oxononanoate. Pimeloyl-CoA + L-Alanine <=> 8-Amino-7-oxononanoate + CoA + CO2 (R03210, EC 2.3.1.47). Catalysed by 8-amino-7-oxononanoate synthase: H730_01810.
3. 8-Amino-7-oxononanoate <=> 7,8-Diaminononanoate. S-Adenosyl-L-methionine + 8-Amino-7-oxononanoate <=> S-Adenosyl-4-methylthio-2-oxobutanoate + 7,8-Diaminononanoate (R03231, EC 2.6.1.62). Catalysed by adenosylmethionine---8-amino-7-oxononanoate aminotransferase: H730_01815.
4. 7,8-Diaminononanoate <=> Dethiobiotin. ATP + 7,8-Diaminononanoate + CO2 <=> ADP + Orthophosphate + Dethiobiotin (R03182, EC 6.3.3.3). Catalysed by dethiobiotin synthetase: H730_01820.
5. Dethiobiotin <=> Biotin. Dethiobiotin + Sulfur donor + 2 S-Adenosyl-L-methionine + 2 e- + 2 H+ <=> Biotin + 2 L-Methionine + 2 5'-Deoxyadenosine (R01078, EC 2.8.1.6). Catalysed by biotin synthase: H730_09725.

[Molybdenum cofactor biosynthesis, GTP => molybdenum cofactor (module M00880, complete in this genome)]
1. GTP <=> (8S)-3',8-Cyclo-7,8-dihydroguanosine 5'-triphosphate. GTP + S-Adenosyl-L-methionine + Reduced acceptor <=> (8S)-3',8-Cyclo-7,8-dihydroguanosine 5'-triphosphate + 5'-Deoxyadenosine + L-Methionine + Acceptor (R09394, EC 4.1.99.22). Catalysed by GTP 3',8-cyclase: moaA (H730_00855).
2. (8S)-3',8-Cyclo-7,8-dihydroguanosine 5'-triphosphate <=> Precursor Z. (8S)-3',8-Cyclo-7,8-dihydroguanosine 5'-triphosphate + H2O <=> Precursor Z + Diphosphate (R11372, EC 4.6.1.17). Catalysed by cyclic pyranopterin monophosphate synthase: moaC (H730_01560).
3. Precursor Z <=> Molybdopterin. Precursor Z + 2 Thiocarboxy-[sulfur-carrier protein] <=> Molybdopterin + 2 Sulfur-carrier protein (R09395, EC 2.8.1.12). Catalysed by molybdopterin synthase catalytic subunit: H730_08880.
4. Molybdopterin <=> Adenylated molybdopterin. ATP + Molybdopterin <=> Diphosphate + Adenylated molybdopterin (R09726, EC 2.7.7.75). Catalysed by molybdopterin adenylyltransferase: mogA (H730_04535).
5. Adenylated molybdopterin <=> Molybdoenzyme molybdenum cofactor. Adenylated molybdopterin + Molybdate <=> Molybdoenzyme molybdenum cofactor + AMP + H2O (R09735, EC 2.10.1.1). Catalysed by molybdopterin molybdotransferase: H730_05165, H730_08885.

[Menaquinone biosynthesis, modified futalosine pathway (module M00931, complete in this genome)]
1. Chorismate <=> 3-[(1-Carboxyvinyl)oxy]benzoate. Chorismate <=> 3-[(1-Carboxyvinyl)oxy]benzoate + H2O (R10666, EC 4.2.1.151). Catalysed by chorismate dehydratase: H730_07375.
2. 3-[(1-Carboxyvinyl)oxy]benzoate <=> 6-Amino-6-deoxyfutalosine. S-Adenosyl-L-methionine + 3-[(1-Carboxyvinyl)oxy]benzoate + H2O <=> 6-Amino-6-deoxyfutalosine + L-Methionine + HCO3- (R10667, EC 2.5.1.120). Catalysed by aminodeoxyfutalosine synthase: H730_07805.
3. 6-Amino-6-deoxyfutalosine <=> Dehypoxanthine futalosine. 6-Amino-6-deoxyfutalosine + H2O <=> Dehypoxanthine futalosine + Adenine (R10668, EC 3.2.2.30). Catalysed by adenosylhomocysteine/aminodeoxyfutalosine nucleosidase: H730_00610.
4. Dehypoxanthine futalosine <=> Cyclic dehypoxanthine futalosine. Dehypoxanthine futalosine + S-Adenosyl-L-methionine <=> Cyclic dehypoxanthine futalosine + 5'-Deoxyadenosine + L-Methionine (R08588, EC 1.21.98.1). Catalysed by cyclic dehypoxanthinyl futalosine synthase: H730_02890.
5. Cyclic dehypoxanthine futalosine <=> 1,4-Dihydroxy-6-naphthoate. Cyclic dehypoxanthine futalosine <=> 1,4-Dihydroxy-6-naphthoate + Glycerone (R08589, EC 4.1.99.29). Catalysed by 5,8-dihydroxy-2-naphthoate synthase: H730_09690.

[CMP-KDO biosynthesis, ribulose-5P => CMP-KDO (module M00063, complete in this genome)]
1. D-Ribulose 5-phosphate <=> D-Arabinose 5-phosphate. D-Arabinose 5-phosphate <=> D-Ribulose 5-phosphate (R01530, EC 5.3.1.13). Catalysed by arabinose-5-phosphate isomerase: H730_08205.
2. D-Arabinose 5-phosphate <=> 3-Deoxy-D-manno-octulosonate 8-phosphate. 3-Deoxy-D-manno-octulosonate 8-phosphate + Orthophosphate <=> Phosphoenolpyruvate + D-Arabinose 5-phosphate + H2O (R03254, EC 2.5.1.55). Catalysed by 2-dehydro-3-deoxyphosphooctonate aldolase (KDO 8-P synthase): H730_02485.
3. 3-Deoxy-D-manno-octulosonate 8-phosphate <=> 3-Deoxy-D-manno-octulosonate. 3-Deoxy-D-manno-octulosonate 8-phosphate + H2O <=> 3-Deoxy-D-manno-octulosonate + Orthophosphate (R03350, EC 3.1.3.45). Catalysed by 3-deoxy-D-manno-octulosonate 8-phosphate phosphatase (KDO 8-P phosphatase): H730_04115.
4. 3-Deoxy-D-manno-octulosonate <=> CMP-3-deoxy-D-manno-octulosonate. CTP + 3-Deoxy-D-manno-octulosonate <=> Diphosphate + CMP-3-deoxy-D-manno-octulosonate (R03351, EC 2.7.7.38). Catalysed by 3-deoxy-manno-octulosonate cytidylyltransferase (CMP-KDO synthetase): H730_04965.

[Leucine biosynthesis, 2-oxoisovalerate => 2-oxoisocaproate (module M00432, complete in this genome)]
1. 3-Methyl-2-oxobutanoic acid + Acetyl-CoA <=> alpha-Isopropylmalate. alpha-Isopropylmalate + CoA <=> Acetyl-CoA + 3-Methyl-2-oxobutanoic acid + H2O (R01213, EC 2.3.3.13). Catalysed by 2-isopropylmalate synthase: H730_03595, H730_09945.
2. alpha-Isopropylmalate => (2R,3S)-3-Isopropylmalate. alpha-Isopropylmalate <=> 2-Isopropylmaleate + H2O (R03968, EC 4.2.1.33). Catalysed by 3-isopropylmalate/(R)-2-methylmalate dehydratase large subunit: H730_09935; 3-isopropylmalate/(R)-2-methylmalate dehydratase small subunit: leuD (H730_09930). Then: (2R,3S)-3-Isopropylmalate <=> 2-Isopropylmaleate + H2O (R04001, EC 4.2.1.33). Catalysed by 3-isopropylmalate/(R)-2-methylmalate dehydratase large subunit: H730_09935; 3-isopropylmalate/(R)-2-methylmalate dehydratase small subunit: leuD.
3. (2R,3S)-3-Isopropylmalate <=> 4-Methyl-2-oxopentanoate. (2R,3S)-3-Isopropylmalate + NAD+ <=> (2S)-2-Isopropyl-3-oxosuccinate + NADH + H+ (R04426, EC 1.1.1.85). Catalysed by 3-isopropylmalate dehydrogenase: H730_09940. Then: 4-Methyl-2-oxopentanoate + CO2 <=> (2S)-2-Isopropyl-3-oxosuccinate (R01652). Non-enzymatic.

[Fatty acid biosynthesis, initiation (module M00082, complete in this genome)]
1. Acetyl-CoA <=> Malonyl-CoA. ATP + Acetyl-CoA + HCO3- <=> ADP + Orthophosphate + Malonyl-CoA (R00742, EC 6.4.1.2). Catalysed by acetyl-CoA carboxylase, biotin carboxylase subunit: H730_07400; acetyl-CoA carboxylase carboxyl transferase subunit alpha: H730_02790; acetyl-CoA carboxylase carboxyl transferase subunit beta: H730_00660; acetyl-CoA carboxylase biotin carboxyl carrier protein: H730_07405.
2. Malonyl-CoA <=> Malonyl-[acyl-carrier protein]. Malonyl-CoA + Acyl-carrier protein <=> CoA + Malonyl-[acyl-carrier protein] (R01626, EC 2.3.1.39). Catalysed by [acyl-carrier-protein] S-malonyltransferase: H730_00605.
3. From the substrate of step 1: Acetyl-CoA <=> Acetyl-[acyl-carrier protein]. Reaction R01624. No gene is listed for this step.
4. Acetyl-[acyl-carrier protein] + Malonyl-[acyl-carrier protein] <=> Acetoacetyl-[acp]. Reaction R04355 (H730_02785), as in step 1 of module M00083.
- Alternative to steps 3-4: Acetyl-CoA + Malonyl-[acyl-carrier protein] <=> Acetoacetyl-[acp]. Acetyl-CoA + Malonyl-[acyl-carrier protein] <=> Acetoacetyl-[acp] + CoA + CO2 (R10707, EC 2.3.1.180). Catalysed by 3-oxoacyl-[acyl-carrier-protein] synthase III: H730_02190, H730_07455.

[GDP-DDmanHep biosynthesis, sedoheptulose-7P => GDP-DDmanHep (module M01028, complete in this genome)]
1. Sedoheptulose 7-phosphate <=> D-glycero-alpha-D-manno-Heptose 7-phosphate (R09769, EC 5.3.1.28). Catalysed by D-sedoheptulose 7-phosphate isomerase: H730_06695, H730_08140.
2. D-glycero-alpha-D-manno-Heptose 7-phosphate <=> D-glycero-alpha-D-manno-Heptose 1,7-bisphosphate. D-glycero-alpha-D-manno-Heptose 7-phosphate + ATP <=> D-glycero-alpha-D-manno-Heptose 1,7-bisphosphate + ADP (R09770, EC 2.7.1.168). Catalysed by D-glycero-alpha-D-manno-heptose-7-phosphate kinase: H730_08145.
3. D-glycero-alpha-D-manno-Heptose 1,7-bisphosphate <=> D-glycero-alpha-D-manno-Heptose 1-phosphate. D-glycero-alpha-D-manno-Heptose 1,7-bisphosphate + H2O <=> D-glycero-alpha-D-manno-Heptose 1-phosphate + Orthophosphate (R09771, EC 3.1.3.83). Catalysed by D-glycero-D-manno-heptose 1,7-bisphosphate phosphatase: H730_06710.
4. D-glycero-alpha-D-manno-Heptose 1-phosphate <=> GDP-D-glycero-alpha-D-manno-heptose. D-glycero-alpha-D-manno-Heptose 1-phosphate + GTP <=> GDP-D-glycero-alpha-D-manno-heptose + Diphosphate (R09772, EC 2.7.7.71). Catalysed by D-glycero-alpha-D-manno-heptose 1-phosphate guanylyltransferase: H730_08135.

[Serine biosynthesis, glycerate-3P => serine (module M00020, complete in this genome)]
1. 3-Phospho-D-glycerate <=> 3-Phosphonooxypyruvate. 3-Phospho-D-glycerate + NAD+ <=> 3-Phosphonooxypyruvate + NADH + H+ (R01513, EC 1.1.1.95). Catalysed by D-3-phosphoglycerate dehydrogenase / 2-oxoglutarate reductase: H730_05335.
2. 3-Phosphonooxypyruvate <=> O-Phospho-L-serine. O-Phospho-L-serine + 2-Oxoglutarate <=> 3-Phosphonooxypyruvate + L-Glutamate (R04173, EC 2.6.1.52). Catalysed by phosphoserine aminotransferase: H730_02180.
3. O-Phospho-L-serine <=> L-Serine. O-Phospho-L-serine + H2O <=> L-Serine + Orthophosphate (R00582, EC 3.1.3.3). Catalysed by phosphoserine phosphatase: H730_01700.

[Proline biosynthesis, glutamate => proline (module M00015, complete in this genome)]
1. L-Glutamate <=> L-Glutamyl 5-phosphate. ATP + L-Glutamate <=> ADP + L-Glutamyl 5-phosphate (R00239, EC 2.7.2.11). Catalysed by glutamate 5-kinase: H730_00510.
2. L-Glutamyl 5-phosphate <=> L-Glutamate 5-semialdehyde. L-Glutamate 5-semialdehyde + Orthophosphate + NADP+ <=> L-Glutamyl 5-phosphate + NADPH + H+ (R03313, EC 1.2.1.41). Catalysed by glutamate-5-semialdehyde dehydrogenase: proA (H730_03665).
3. L-Glutamate 5-semialdehyde <=> (S)-1-Pyrroline-5-carboxylate. L-Glutamate 5-semialdehyde <=> (S)-1-Pyrroline-5-carboxylate + H2O (R03314). Non-enzymatic.
4. (S)-1-Pyrroline-5-carboxylate <=> L-Proline. L-Proline + NADP+ <=> (S)-1-Pyrroline-5-carboxylate + NADPH + H+ (R01251, EC 1.5.1.2). Catalysed by pyrroline-5-carboxylate reductase: H730_06350.

[Dissimilatory nitrate reduction, nitrate => ammonia (module M00530, complete in this genome)]
1. Nitrate <=> Nitrite. Nitrite + Acceptor + H2O <=> Nitrate + Reduced acceptor (R00798, EC 1.7.99.-). Catalysed by nitrate reductase (cytochrome): H730_04775; nitrate reductase (cytochrome), electron transfer subunit: H730_04790. Alternatively: 2 Ferrocytochrome + Nitrate <=> 2 Ferricytochrome + Nitrite + H2O (R03071, EC 1.9.6.1). Catalysed by nitrate reductase (cytochrome): H730_04775.
2. Nitrite <=> Ammonia. Ammonia + 2 H2O + 6 Ferricytochrome c <=> Nitrite + 6 Ferrocytochrome c + 6 H+ (R05712, EC 1.7.2.2). Catalysed by nitrite reductase (cytochrome c-552): H730_07735; cytochrome c nitrite reductase small subunit: H730_07740.

[Phosphatidylethanolamine (PE) biosynthesis, PA => PS => PE (module M00093, complete in this genome)]
1. Phosphatidate <=> CDP-diacylglycerol. CTP + Phosphatidate <=> Diphosphate + CDP-diacylglycerol (R01799, EC 2.7.7.41). Catalysed by phosphatidate cytidylyltransferase: H730_07685.
2. CDP-diacylglycerol <=> Phosphatidylserine. CDP-diacylglycerol + L-Serine <=> CMP + Phosphatidylserine (R01800, EC 2.7.8.8). Catalysed by CDP-diacylglycerol---serine O-phosphatidyltransferase: H730_06545.
3. Phosphatidylserine <=> Phosphatidylethanolamine. Phosphatidylserine <=> Phosphatidylethanolamine + CO2 (R02055, EC 4.1.1.65). Catalysed by phosphatidylserine decarboxylase: H730_05115, H730_06550.

[Arginine biosynthesis, ornithine => arginine (module M00844, complete in this genome)]
1. Carbamoyl phosphate + L-Ornithine <=> L-Citrulline. Carbamoyl phosphate + L-Ornithine <=> Orthophosphate + L-Citrulline (R01398, EC 2.1.3.3). Catalysed by ornithine carbamoyltransferase: H730_05850.
2. L-Citrulline + L-Aspartate <=> N-(L-Arginino)succinate. ATP + L-Citrulline + L-Aspartate <=> AMP + Diphosphate + N-(L-Arginino)succinate (R01954, EC 6.3.4.5). Catalysed by argininosuccinate synthase: H730_04205.
3. N-(L-Arginino)succinate <=> L-Arginine + Fumarate. N-(L-Arginino)succinate <=> Fumarate + L-Arginine (R01086, EC 4.3.2.1). Catalysed by argininosuccinate lyase: H730_05530.

[UDP-BacNAc4NAc biosynthesis, UDP-GlcNAc => UDP-BacNAc4NAc (module M01010, complete in this genome)]
1. UDP-N-acetyl-alpha-D-glucosamine <=> UDP-2-acetamido-4-dehydro-2,6-dideoxyglucose. UDP-N-acetyl-alpha-D-glucosamine <=> UDP-2-acetamido-4-dehydro-2,6-dideoxyglucose + H2O (R10266, EC 4.2.1.135). Catalysed by UDP-N-acetylglucosamine 4,6-dehydratase: H730_06575.
2. UDP-2-acetamido-4-dehydro-2,6-dideoxyglucose <=> UDP-2-acetamido-4-amino-2,4,6-trideoxy-alpha-D-glucose. UDP-2-acetamido-4-amino-2,4,6-trideoxy-alpha-D-glucose + 2-Oxoglutarate <=> UDP-2-acetamido-4-dehydro-2,6-dideoxyglucose + L-Glutamate (R04529, EC 2.6.1.34). Catalysed by UDP-N-acetylbacillosamine transaminase: H730_06580.
3. UDP-2-acetamido-4-amino-2,4,6-trideoxy-alpha-D-glucose <=> UDP-N,N'-diacetylbacillosamine. UDP-2-acetamido-4-amino-2,4,6-trideoxy-alpha-D-glucose + Acetyl-CoA <=> UDP-N,N'-diacetylbacillosamine + CoA (R10099, EC 2.3.1.203). Catalysed by UDP-N-acetylbacillosamine N-acetyltransferase: H730_06585.

[CMP-Leg5Ac7Ac biosynthesis, UDP-BacNAc4NAc => CMP-Leg5Ac7Ac (module M01011, complete in this genome)]
1. UDP-N,N'-diacetylbacillosamine <=> 2,4-Diacetamido-2,4,6-trideoxy-D-mannopyranose. UDP-N,N'-diacetylbacillosamine + H2O <=> UDP + 2,4-Diacetamido-2,4,6-trideoxy-D-mannopyranose (R10187, EC 3.2.1.184). Catalysed by GDP/UDP-N,N'-diacetylbacillosamine 2-epimerase (hydrolysing): H730_07595.
2. 2,4-Diacetamido-2,4,6-trideoxy-D-mannopyranose <=> N,N'-Diacetyllegionaminate. 2,4-Diacetamido-2,4,6-trideoxy-D-mannopyranose + Phosphoenolpyruvate + H2O <=> N,N'-Diacetyllegionaminate + Orthophosphate (R10304, EC 2.5.1.101). Catalysed by N,N'-diacetyllegionaminate synthase: H730_07590.
3. N,N'-Diacetyllegionaminate <=> CMP-N,N'-diacetyllegionaminate. CTP + N,N'-Diacetyllegionaminate <=> CMP-N,N'-diacetyllegionaminate + Diphosphate (R10182, EC 2.7.7.82). Catalysed by CMP-N,N'-diacetyllegionaminic acid synthase: H730_07610.

[Cysteine biosynthesis, serine => cysteine (module M00021, complete in this genome)]
1. L-Serine <=> O-Acetyl-L-serine. L-Serine + Acetyl-CoA <=> O-Acetyl-L-serine + CoA (R00586, EC 2.3.1.30). Catalysed by serine O-acetyltransferase: H730_04680.
2. O-Acetyl-L-serine + Hydrogen sulfide <=> L-Cysteine. O-Acetyl-L-serine + Hydrogen sulfide <=> L-Cysteine + Acetate (R00897, EC 2.5.1.47). Catalysed by cysteine synthase: H730_05435.

[Phosphate acetyltransferase-acetate kinase pathway, acetyl-CoA => acetate (module M00579, complete in this genome)]
1. Acetyl-CoA <=> Acetyl phosphate. Acetyl-CoA + Orthophosphate <=> CoA + Acetyl phosphate (R00230, EC 2.3.1.8). Catalysed by phosphate acetyltransferase: H730_04350.
2. Acetyl phosphate <=> Acetate. ATP + Acetate <=> ADP + Acetyl phosphate (R00315, EC 2.7.2.1). Catalysed by acetate kinase: H730_04355.

[Proline degradation, proline => glutamate (module M00970, complete in this genome)]
1. L-Proline <=> (S)-1-Pyrroline-5-carboxylate. L-Proline + Quinone <=> (S)-1-Pyrroline-5-carboxylate + Hydroquinone (R01253, EC 1.5.5.2). Catalysed by RHH-type transcriptional regulator, proline utilization regulon repressor / proline dehydrogenase / delta 1-pyrroline-5-carboxylate dehydrogenase: H730_08805.
2. (S)-1-Pyrroline-5-carboxylate <=> L-Glutamate 5-semialdehyde. L-Glutamate 5-semialdehyde <=> (S)-1-Pyrroline-5-carboxylate + H2O (R03314). Non-enzymatic.
3. L-Glutamate 5-semialdehyde <=> L-Glutamate. L-Glutamate 5-semialdehyde + NADP+ + H2O <=> L-Glutamate + NADPH + H+ (R13148, EC 1.2.1.88). Catalysed by RHH-type transcriptional regulator, proline utilization regulon repressor / proline dehydrogenase / delta 1-pyrroline-5-carboxylate dehydrogenase: H730_08805.

[Citrate cycle (TCA cycle, Krebs cycle) (module M00009, partly present)]
1. Acetyl-CoA + Oxaloacetate <=> Citrate. Reaction R00351 (H730_09715), as in step 1 of module M00010.
2. Citrate <=> Isocitrate. Reaction R01325 (H730_05055), as in step 2 of module M00010. Then: Reaction R01900 (H730_05055), as in step 2 of module M00010. Alternatively: Reaction R01324 (H730_05055), as in step 2 of module M00010.
3. Isocitrate <=> 2-Oxoglutarate. Reaction R01899 (H730_03530), as in step 3 of module M00010. Then: Reaction R00268 (H730_03530), as in step 3 of module M00010. Alternatively: Reaction R00267 (H730_03530), as in step 3 of module M00010.
4. 2-Oxoglutarate + Enzyme N6-(lipoyl)lysine => [Dihydrolipoyllysine-residue succinyltransferase] S-succinyldihydrolipoyllysine. Reaction R00621 then R03316 or R01700. No gene is listed for this step.
5. [Dihydrolipoyllysine-residue succinyltransferase] S-succinyldihydrolipoyllysine => Succinyl-CoA + Enzyme N6-(dihydrolipoyl)lysine. Reaction R02570. No gene is listed for this step.
6. Enzyme N6-(dihydrolipoyl)lysine <=> Enzyme N6-(lipoyl)lysine. Reaction R07618. No gene is listed for this step.
- Alternative to steps 4-5: 2-Oxoglutarate <=> Succinyl-CoA. 2 Reduced ferredoxin + Succinyl-CoA + CO2 + 2 H+ <=> 2 Oxidized ferredoxin + 2-Oxoglutarate + CoA (R01197, EC 1.2.7.11, 1.2.7.3). Catalysed by 2-oxoglutarate/2-oxoacid ferredoxin oxidoreductase subunit alpha: oorA (H730_03555); 2-oxoglutarate/2-oxoacid ferredoxin oxidoreductase subunit beta: oorB (H730_03560); 2-oxoglutarate ferredoxin oxidoreductase subunit delta: oorD (H730_03550); 2-oxoglutarate ferredoxin oxidoreductase subunit gamma: oorC (H730_03565).
7. Succinyl-CoA <=> Succinate. ATP + Succinate + CoA <=> ADP + Orthophosphate + Succinyl-CoA (R00405, EC 6.2.1.5). Catalysed by succinyl-CoA synthetase alpha subunit: H730_03545; succinyl-CoA synthetase beta subunit: sucC (H730_03540).
8. Succinate <=> Fumarate. Quinone + Succinate <=> Hydroquinone + Fumarate (R02164, EC 1.3.5.1). Catalysed by succinate dehydrogenase flavoprotein subunit: H730_02610; succinate dehydrogenase iron-sulfur subunit: H730_02765; succinate dehydrogenase cytochrome b subunit: H730_02770; succinate dehydrogenase iron-sulfur subunit: frdB (H730_02615); succinate dehydrogenase subunit C: H730_02605.
9. Fumarate <=> (S)-Malate. (S)-Malate <=> Fumarate + H2O (R01082, EC 4.2.1.2). Catalysed by fumarate hydratase, class II: fumC (H730_07785).
10. (S)-Malate <=> Oxaloacetate. (S)-Malate + NAD+ <=> Oxaloacetate + NADH + H+ (R00342, EC 1.1.1.37). Catalysed by malate dehydrogenase: H730_03535. Alternatively: (S)-Malate + Quinone <=> Oxaloacetate + Hydroquinone (R00361, EC 1.1.5.4). Catalysed by malate dehydrogenase (quinone): H730_02530.

[Reductive citrate cycle (Arnon-Buchanan cycle) (module M00173, partly present)]
1. Acetyl-CoA <=> Pyruvate. 2 Reduced ferredoxin + Acetyl-CoA + CO2 + 2 H+ <=> 2 Oxidized ferredoxin + Pyruvate + CoA (R01196, EC 1.2.7.1, 1.2.7.11). Catalysed by 2-oxoglutarate/2-oxoacid ferredoxin oxidoreductase subunit alpha: oorA; 2-oxoglutarate/2-oxoacid ferredoxin oxidoreductase subunit beta: oorB; pyruvate-ferredoxin/flavodoxin oxidoreductase: H730_08675. Alternatively: Pyruvate + CoA + Oxidized flavodoxin <=> Acetyl-CoA + CO2 + Reduced flavodoxin (R10866, EC 1.2.8.1). Catalysed by pyruvate-ferredoxin/flavodoxin oxidoreductase: H730_08675.
2. Pyruvate <=> Phosphoenolpyruvate. Reaction R00199 or R00206. No gene is listed for this step.
3. Phosphoenolpyruvate <=> Oxaloacetate. Reaction R00345. No gene is listed for this step.
- Alternative to steps 2-3: Pyruvate <=> Oxaloacetate. ATP + Pyruvate + HCO3- <=> ADP + Orthophosphate + Oxaloacetate (R00344, EC 6.4.1.1). Catalysed by pyruvate carboxylase subunit A: H730_06155; pyruvate carboxylase subunit B: H730_05540.
4. Oxaloacetate <=> (S)-Malate. Reaction R00342 (H730_03535), as in step 10 of module M00009.
